28037.232 (emmamglass/PATHGENN): Naphthalene degradation
Organism: Streptococcus mitis
8 reactions and 5 genes.
The model file names no subsystems; reactions are grouped by the subsystem or pathway that their identifiers have in BiGG, VMH, KEGG or MetaCyc, so a group may be only a fragment of its pathway.
Gene identifiers with a prefix, such as sor:SOR_0187, appear to be sequence matches in KEGG and can belong to other species.

1. Alcohol:Nad+ Oxidoreductase, EC 1.1.1.1
   (2-Naphthyl)methanol + NAD ⇌ 2-Naphthaldehyde + NADH + H+  (cytosol)
   Genes: sor:SOR_0187 or std:SPPN_10495 or ste:STER_0949 or snb:SP670_0357

2. 1-Hydroxymethylnaphthalene:Nad+ Oxidoreductase, EC 1.1.1.1
   1-Naphthalenemethanol + NAD ⇌ 1-Naphthaldehyde + NADH + H+  (cytosol)
   Genes: sor:SOR_0187 or std:SPPN_10495 or ste:STER_0949 or snb:SP670_0357

3. naphthalene,NADH:oxygen oxidoreductase (1,2-hydroxylating), EC 1.14.12.12
   2-Methylnaphthalene + NADH + O2 + H+ → cis-1,2-Dihydroxy-1,2-dihydro-7-methylnaphthalene + NAD  (cytosol)
   Genes: alt:ambt_18035

4. naphthalene,NADH:oxygen oxidoreductase (1,2-hydroxylating), EC 1.14.12.12
   1-Methylnaphthalene + NADH + O2 + H+ → cis-1,2-Dihydroxy-1,2-dihydro-8-methylnaphthalene + NAD  (cytosol)
   Genes: alt:ambt_18035

5. naphthalene,NADH:oxygen oxidoreductase (1,2-hydroxylating), EC 1.14.12.12
   NADH + O2 + H+ + (2-Naphthyl)methanol → cis-1,2-Dihydroxy-1,2-dihydro-7-hydroxymethylnaphthalene + NAD  (cytosol)
   Genes: alt:ambt_18035

6. Salicylate,Nadph:Oxygen Oxidoreductase (5-Hydroxylating), EC 1.14.13.-
   SALC + NADPH + O2 + H+ → Gentisate + H2O + NADP  (cytosol)
   Genes: alt:ambt_18035

7. rxn07523, EC 1.14.13.-, 1.14.13.172
   NADH + O2 + H+ + SALC → H2O + NAD + Gentisate  (cytosol)
   Genes: alt:ambt_18035

8. naphthalene,NADH:oxygen oxidoreductase (1,2-hydroxylating), EC 1.14.12.12
   Naphthalene + NADH + O2 + H+ → cis-1,2-Dihydronaphthalene-1,2-diol + NAD  (cytosol)
   Genes: alt:ambt_18035